Reactions with no subsystem in an organism or community that the file does not name (part 3 of 3)
Subsystem of S27_minglc_871_04-11-2021 (andreas-wagner-uzh/community-assembly-2022), a genome-scale metabolic model of an organism or community that the file does not name. It holds 717 reactions.

458. Enoylglutaryl-[ACP] methyl ester reductase
   NADPH + H+ + Enoylglutaryl-[acyl-carrier protein] methyl ester -> NADP + Glutaryl-[acyl-carrier protein] methyl ester  (cytosol)

459. Acyl-phosphate:glycerol-3-phosphate acyltransferase (C14:0)
   Glycerol-3-phosphate + Tetradecanoyl-phosphate (n-C14:0) -> 1-tetradecanoyl-sn-glycerol 3-phosphate + Phosphate + H+  (cytosol)

460. ijo1366_ECOLI_232_3OAR60
   NADPH + H+ + 3-Oxohexanoyl-[acp] <-> NADP + 3hhexACP  (cytosol)

461. ijo1366_ECOLI_203_3HAD60
   3hhexACP -> H2O + thex2eACP  (cytosol)

462. ijo1366_ECOLI_901_EAR60x
   NADH + H+ + thex2eACP -> NAD + Hexanoyl-ACP  (cytosol)

463. ijo1366_ECOLI_296_G1PACT
   Acetyl-CoA + gam1p -> CoA + H+ + acgam1p  (cytosol)

464. ijo1366_ECOLI_314_UAGDP
   UTP + H+ + acgam1p -> PPi + uacgam  (cytosol)

465. ijo1366_ECOLI_1119_UAGCVT
   uacgam + Phosphoenolpyruvate -> Phosphate + uaccg  (cytosol)

466. ijo1366_ECOLI_303_HXCT
   Acetyl-CoA + hxa -> Acetate + hxcoa  (cytosol)

467. ijo1366_ECOLI_739_ACOAD2f
   FAD + hxcoa <-> fadh2 + hx2coa  (cytosol)

468. ijo1366_ECOLI_200_ECOAH2
   3hhcoa <-> H2O + hx2coa  (cytosol)

469. D-Arabinose:NADP+ 1-oxidoreductase
   NADP + D-Arabinose <-> NADPH + H+ + D-Arabinono-1,4-lactone  (cytosol)

470. ijo1366_ECOLI_875_HPYRRx
   NADH + H+ + hpyr -> NAD + glyc-R  (cytosol)

471. rxn03457
   CoA + CO2 + 3-Ketosphingosine <-> L-Serine + hdcoa  (cytosol)

472. L-Serine hydro-lyase (adding homocysteine)
   L-Serine + Selenohomocysteine -> H2O + Selenocystathionine  (cytosol)

473. ijo1366_ECOLI_595_PSSA120
   L-Serine + CDP-1,2-didodecanoylglycerol -> CMP + H+ + Phosphatidylserine (didodecanoyl, n-C12:0)  (cytosol)

474. ijo1366_ECOLI_522_SERASr
   ATP + L-Serine + H+ <-> PPi + L-seryl-AMP  (cytosol)

475. ijo1366_ECOLI_604_PSSA181
   L-Serine + CDP-1,2-dioctadec-11-enoylglycerol -> CMP + H+ + Phosphatidylserine (dioctadec-11-enoyl, n-C18:1)  (cytosol)

476. ijo1366_ECOLI_1145_SERD_L
   L-Serine -> Pyruvate + NH3  (cytosol)

477. ijo1366_ECOLI_202_ECOAH7
   3hhdcoa <-> H2O + hdcoa  (cytosol)

478. 3-cis-2-trans-enoyl-CoA isomerase
   Hexadecenoyl-CoA (n-C16:1CoA) <-> hdcoa  (cytosol)

479. ijo1366_ECOLI_393_ALTRH
   altrn -> H2O + 2ddglcn  (cytosol)

480. ijo1366_ECOLI_516_GTPDPK
   ATP + GTP -> AMP + H+ + gdptp  (cytosol)

481. 4,4-dimethyl-5a-cholest-7-en-3b-ol,hydrogen-donor:oxygen
   NADH + O2 + H+ + 4beta-Hydroxymethyl-4alpha-methyl-5alpha-cholest-7-en-3beta-ol <-> 2 H2O + NAD + 3beta-Hydroxy-4beta-methyl-5alpha-cholest-7-ene-4alpha-carbaldehyde  (cytosol)

482. 4,4-dimethyl-5a-cholest-7-en-3b-ol,hydrogen-donor:oxygen
   NADPH + O2 + H+ + 4beta-Hydroxymethyl-4alpha-methyl-5alpha-cholest-7-en-3beta-ol <-> 2 H2O + NADP + 3beta-Hydroxy-4beta-methyl-5alpha-cholest-7-ene-4alpha-carbaldehyde  (cytosol)

483. 3beta-hydroxy-4beta-methyl-5alpha-cholest-7-ene-4alpha-
   NADH + O2 + H+ + 3beta-Hydroxy-4beta-methyl-5alpha-cholest-7-ene-4alpha-carbaldehyde <-> H2O + NAD + 3beta-Hydroxy-4beta-methyl-5alpha-cholest-7-ene-4alpha-carboxylate  (cytosol)

484. 3beta-hydroxy-4beta-methyl-5alpha-cholest-7-ene-4alpha-
   NAD + 3beta-Hydroxy-4beta-methyl-5alpha-cholest-7-ene-4alpha-carboxylate <-> NADH + CO2 + H+ + 4alpha-Methyl-5alpha-cholest-7-en-3-one  (cytosol)

485. 3beta-hydroxy-4beta-methyl-5alpha-cholest-7-ene-4alpha-
   NADP + 3beta-Hydroxy-4beta-methyl-5alpha-cholest-7-ene-4alpha-carboxylate <-> NADPH + CO2 + H+ + 4alpha-Methyl-5alpha-cholest-7-en-3-one  (cytosol)

486. 4,4-dimethyl-5a-cholest-7-en-3b-ol,hydrogen-donor:oxygen
   NADPH + O2 + H+ + 3beta-Hydroxy-4beta-methyl-5alpha-cholest-7-ene-4alpha-carbaldehyde <-> H2O + NADP + 3beta-Hydroxy-4beta-methyl-5alpha-cholest-7-ene-4alpha-carboxylate  (cytosol)

487. ijo1366_ECOLI_932_UACMAMO
   H2O + 2 NAD + uacmam -> 2 NADH + 3 H+ + uacmamu  (cytosol)

488. 16alpha-Hydroxysteroid:NADP+ 16-oxidoreductase
   NADP + 16alpha-Hydroxysteroid <-> NADPH + H+ + 16-Oxosteroid  (cytosol)

489. ijo1366_ECOLI_265_APRAUR
   NADPH + H+ + 5apru -> NADP + 5aprbu  (cytosol)

490. ijo1366_ECOLI_264_PMDPHT
   H2O + 5aprbu -> Phosphate + 4r5au  (cytosol)

491. ijo1366_ECOLI_19_RBFSb
   2 dmlz -> Riboflavin + 4r5au  (cytosol)

492. ijo1366_ECOLI_1153_THRD_L
   L-Threonine -> 2-Oxobutyrate + NH3  (cytosol)

493. (S)-2-Aceto-2-hydroxybutanoate pyruvate-lyase (carboxylating)
   2-Oxobutyrate + 2-Hydroxyethyl-ThPP -> TPP + 2ahbut  (cytosol)

494. ijo1366_ECOLI_123_KARA2
   NADPH + H+ + 2ahbut <-> NADP + 23dhmp  (cytosol)

495. ijo1366_ECOLI_71_DHAD2
   23dhmp -> H2O + 3mop  (cytosol)

496. Malonic semialdehyde reductase
   NADPH + H+ + 3-Oxopropanoate -> NADP + 3hpp  (cytosol)

497. sn-Glycero-3-phospho-1-inositol inositolphosphohydrolase
   H2O + g3pi <-> glyc + mi1p-D  (cytosol)

498. sn-Glycero-3-phosphocholine cholinephosphohydrolase
   H2O + g3pc <-> glyc + Phosphocholine  (cytosol)

499. Glycerol hydro-lyase
   glyc -> H2O + Lactaldehyde  (cytosol)

500. ijo1366_ECOLI_963_MI1PP
   H2O + mi1p-D -> Phosphate + inost  (cytosol)

501. ijo1366_ECOLI_454_CBMKr
   ATP + CO2 + NH3 <-> ADP + 2 H+ + cbp  (cytosol)

502. ijo1366_ECOLI_437_ASPCT
   L-Aspartate + cbp -> Phosphate + H+ + cbasp  (cytosol)

503. ijo1366_ECOLI_694_DHORTS
   H2O + dhor-S <-> H+ + cbasp  (cytosol)

504. (S)-3-(Imidazol-5-yl)lactate:NAD+ oxidoreductase
   NAD + (S)-3-(Imidazol-5-yl)lactate <-> NADH + H+ + Imidazole pyruvate  (cytosol)

505. (S)-3-(Imidazol-5-yl)lactate:NADP+ oxidoreductase
   NADP + (S)-3-(Imidazol-5-yl)lactate <-> NADPH + H+ + Imidazole pyruvate  (cytosol)

506. ijo1366_ECOLI_811_GGGABADr
   H2O + NADP + Gamma-glutamyl-gamma-butyraldehyde <-> NADPH + 2 H+ + Gamma-glutamyl-gamma aminobutyric acid  (cytosol)

507. ijo1366_ECOLI_179_IPPMIa
   3c2hmp <-> H2O + 2ippm  (cytosol)

508. rxn11556
   NADPH + O2 + H+ + Cholesterol <-> H2O + NADP + Cholesterol-5alpha,6alpha-epoxide  (cytosol)

509. ECOLI_693_DHNPA2
   dhnpt -> 6-hydroxymethyl dihydropterin + gcald  (cytosol)

510. Ethanolamine:oxygen oxidoreductase (deaminating)
   H2O + O2 + etha <-> NH3 + H2O2 + gcald  (cytosol)

511. ijo1366_ECOLI_798_GCALDD
   H2O + NAD + gcald -> NADH + 2 H+ + glyclt  (cytosol)

512. ECOLI_1097_MME
   L-methylmalonyl-CoA <-> mmcoa-S  (cytosol)

513. ijo1366_ECOLI_793_GLTPD
   NAD + galt1p <-> NADH + H+ + tag6p-D  (cytosol)

514. ECOLI_23_FECRMR3
   rbflvrd + 2 fecrm -> 2 Fe2+ + 2 H+ + Riboflavin + 2 fecrm-un  (cytosol)

515. ijo1366_ECOLI_810_GLCTR3
   udpg + Glucosyl-galactosyl-glucosyl-inner core oligosaccharide lipid A -> udp + H+ + Glucosyl-glucosyl-galactosyl-glucosyl-inner core oligosaccharide lipid A  (cytosol)

516. ijo1366_ECOLI_32_MTHFR2
   NADH + 2 H+ + 5-10-Methylenetetrahydrofolate -> NAD + 5mthf  (cytosol)

517. ijo1366_ECOLI_274_METS
   Homocysteine + 5mthf -> L-Methionine + H+ + Tetrahydrofolate  (cytosol)

518. ijo1366_ECOLI_539_HEX4
   ATP + man -> ADP + H+ + man6p  (cytosol)

519. ijo1366_ECOLI_1090_MAN6PI
   man6p <-> D-fructose-6-phosphate  (cytosol)

520. ijo1366_ECOLI_392_ALLULPE
   Allulose 6-phosphate <-> D-fructose-6-phosphate  (cytosol)

521. ijo1366_ECOLI_1103_SBTPD
   NAD + sbt6p <-> NADH + H+ + D-fructose-6-phosphate  (cytosol)

522. Transaldolase
   DL-Glyceraldehyde 3-phosphate + s7p <-> D-fructose-6-phosphate + D-Erythrose4-phosphate  (cytosol)

523. ijo1366_ECOLI_787_PGI
   D-glucose-6-phosphate <-> D-fructose-6-phosphate  (cytosol)

524. ITP:D-hexose 6-phosphotransferase
   ITP + fru <-> D-fructose-6-phosphate + IDP  (cytosol)

525. Itaconate:CoA ligase (IDP-forming)
   CoA + ITP + Itaconate <-> Phosphate + IDP + Itaconyl-CoA  (cytosol)

526. ijo1366_ECOLI_727_DDPA
   H2O + Phosphoenolpyruvate + D-Erythrose4-phosphate -> Phosphate + 2dda7p  (cytosol)

527. ijo1366_ECOLI_126_DHQS
   2dda7p -> Phosphate + 3dhq  (cytosol)

528. ijo1366_ECOLI_183_DHQTi
   3dhq -> H2O + 3dhsk  (cytosol)

529. Quinate dehydrogenase
   NAD + quin <-> NADH + 2 H+ + 3dhq  (cytosol)

530. ijo1366_ECOLI_726_E4PD
   H2O + NAD + D-Erythrose4-phosphate <-> NADH + 2 H+ + 4per  (cytosol)

531. ijo1366_ECOLI_258_PERD
   NAD + 4per <-> NADH + H+ + ohpb  (cytosol)

532. ijo1366_ECOLI_260_PPCDC
   H+ + (R)-4'-Phosphopantothenoyl-L-cysteine -> CO2 + pan4p  (cytosol)

533. ijo1366_ECOLI_877_LCARR
   NADH + H+ + lald-D <-> NAD + 12ppd-R  (cytosol)

534. ijo1366_ECOLI_493_GDPDPK
   ATP + gdp -> AMP + H+ + ppgpp  (cytosol)

535. Fe(III)hydroxamate reductase
   fadh2 + 2 fe3hox -> FAD + 2 Fe2+ + 2 H+ + 2 fe3hox-un  (cytosol)

536. ijo1366_ECOLI_1016_SDPDS
   H2O + sl26da -> Succinate + 26dap-LL  (cytosol)

537. ijo1366_ECOLI_78_DAPE
   26dap-LL <-> 26dap-M  (cytosol)

538. ijo1366_ECOLI_80_DAPDC
   H+ + 26dap-M -> CO2 + L-Lysine  (cytosol)

539. ijo1366_ECOLI_879_LYSDC
   L-Lysine + H+ -> CO2 + 15dap  (cytosol)

540. ijo1366_ECOLI_427_ASCBPL
   H2O + L-ascorbate-6-phosphate -> 3-keto-L-gulonate-6-phosphate + H+  (cytosol)

541. ijo1366_ECOLI_1135_RMPA
   rml1p <-> Glycerone-phosphate + lald-L  (cytosol)

542. ijo1366_ECOLI_753_FBA
   D-fructose-1,6-bisphosphate <-> Glycerone-phosphate + DL-Glyceraldehyde 3-phosphate  (cytosol)

543. ijo1366_ECOLI_688_QULNS
   Glycerone-phosphate + iasp -> 2 H2O + Phosphate + quln  (cytosol)

544. Transketolase
   ribose-5-phosphate + D-Xylulose5-phosphate <-> DL-Glyceraldehyde 3-phosphate + s7p  (cytosol)

545. ijo1366_R05645
   s7p -> gmhep7p  (cytosol)

546. rxn04133
   H2O + 5-Hydroxyisourate <-> CO2 + (S)-(+)-allantoin  (cytosol)

547. ECOLI_1152_TDECOAI
   Tetradecenoyl-CoA (n-C14:1CoA) -> (2E)-Tetradecenoyl-CoA  (cytosol)

548. ijo1366_ECOLI_216_ECOAH6
   3htdcoa <-> H2O + (2E)-Tetradecenoyl-CoA  (cytosol)

549. ijo1366_ECOLI_178_IPMD
   NAD + 3c2hmp -> NADH + H+ + 3c4mop  (cytosol)

550. ijo1366_ECOLI_180_OMCDC
   H+ + 3c4mop -> CO2 + 4mop  (cytosol)

551. ECOLI_272_MDRPD
   methylthioribulose-1-phosphate -> H2O + 2,3-diketo-5-methylthio-1-phosphopentane  (cytosol)

552. ECOLI_705_DKMPPD
   H2O + O2 + 2,3-diketo-5-methylthio-1-phosphopentane -> 2kmb + Phosphate + for + 2 H+  (cytosol)

553. rxn11573
   beta-Carotene <-> Lycopene  (cytosol)

554. Stearoyl-CoA:malonyl-CoA C-acyltransferase (decarboxylating,
   2 NADPH + 2 H+ + Malonyl-CoA + stcoa <-> H2O + 2 NADP + CoA + CO2 + Icosanoyl-CoA  (cytosol)

555. Aerobactin reductase
   fadh2 + 2 Aerobactin -> FAD + 2 Fe2+ + 2 H+ + 2 Aerobactin minus Fe3  (cytosol)

556. ijo1366_ECOLI_448_ADNCYC
   ATP -> PPi + camp  (cytosol)

557. ijo1366_ECOLI_890_ALR2
   NADPH + H+ + mthgxl -> NADP + acetol  (cytosol)

558. 3-Phospho-D-glyceroyl phosphate phosphohydrolase
   H2O + 1,3-Bisphospho-D-glycerate <-> Phosphate + 3pg  (cytosol)

559. ijo1366_ECOLI_256_HETZK
   ATP + 4mhetz -> ADP + H+ + 4mpetz  (cytosol)

560. ijo1366_ECOLI_616_AMPTASECG
   H2O + cgly -> Glycine + L-Cysteine  (cytosol)

561. 4-Hydroxy-3-methoxybenzoate:oxygen oxidoreductase
   H2O + NAD + Vanillate <-> NADH + O2 + H+ + Vanillin  (cytosol)

562. ijo1366_ECOLI_514_GSNK
   ATP + gsn -> ADP + H+ + GMP  (cytosol)

563. ECOLI_747_FECRMR1
   fadh2 + 2 fecrm -> FAD + 2 Fe2+ + 2 H+ + 2 fecrm-un  (cytosol)

564. ijo1366_ECOLI_606_CDAPPA180
   H2O + CDP-1,2-dioctadecanoylglycerol -> CMP + 2 H+ + 1,2-dioctadecanoyl-sn-glycerol 3-phosphate  (cytosol)

565. ijo1366_ECOLI_990_PAPA180
   H2O + 1,2-dioctadecanoyl-sn-glycerol 3-phosphate -> 1,2-Diacyl-sn-glycerol (dioctadecanoyl, n-C18:0) + Phosphate  (cytosol)

566. Cyclic pyranopterin monophosphate synthase
   H2O + GTP -> PPi + Cyclic pyranopterin monophosphate; C18239  (cytosol)

567. ECOLI_199_HACD2i
   NAD + 3hhcoa -> NADH + H+ + 3ohcoa  (cytosol)

568. ijo1366_ECOLI_561_SHKK
   ATP + skm -> ADP + H+ + skm5p  (cytosol)

569. ijo1366_ECOLI_1118_PSCVT
   Phosphoenolpyruvate + skm5p <-> Phosphate + 3psme  (cytosol)

570. ijo1366_ECOLI_244_CHORS
   3psme -> Phosphate + chor  (cytosol)

571. ijo1366_ECOLI_619_CHORM
   chor -> pphn  (cytosol)

572. ijo1366_ECOLI_924_PPNDH
   H+ + pphn -> H2O + CO2 + phpyr  (cytosol)

573. ijo1366_ECOLI_617_CHRPL
   chor -> Pyruvate + 4hbz  (cytosol)

574. ijo1366_ECOLI_389_ALLPI
   all6p <-> Allulose 6-phosphate  (cytosol)

575. 3beta-Hydroxyandrost-5-en-17-one acetaldehyde-lyase
   NADPH + O2 + H+ + 17alpha-Hydroxypregnenolone -> H2O + NADP + Acetate + DHA  (cytosol)

576. (R)-2-Hydroxyacid:NADP+ oxidoreductase
   NADP + (S)-3-Sulfolactate <-> NADPH + H+ + 3-Sulfopyruvate  (cytosol)

577. 3-sulfolactate:NAD+ oxidoreductase
   NADH + H+ + 3-Sulfopyruvate <-> NAD + 3-Sulfolactate  (cytosol)

578. ijo1366_ECOLI_494_NDPK1
   ATP + gdp <-> ADP + GTP  (cytosol)

579. ijo1366_ECOLI_731_ETHAAL
   etha -> Acetaldehyde + NH3  (cytosol)

580. ijo1366_ECOLI_511_GMHEPAT
   ATP + H+ + gmhep1p -> PPi + adphep-DD  (cytosol)

581. ijo1366_ECOLI_826_G1SAT
   glu1sa <-> 5aop  (cytosol)

582. ijo1366_ECOLI_3_PPBNGS
   2 5aop -> 2 H2O + H+ + ppbng  (cytosol)

583. ijo1366_ECOLI_737_FADRx
   NADH + FAD + H+ -> NAD + fadh2  (cytosol)

584. ijo1366_ECOLI_312_AGPR
   NADP + Phosphate + acg5sa <-> NADPH + H+ + acg5p  (cytosol)

585. Carbamate deaminase
   2 H+ + cbm -> CO2 + NH3  (cytosol)

586. N,N-Dimethylglycine:oxygen oxidoreductase (demethylating)
   H2O + O2 + Dimethylglycine <-> H2O2 + Formaldehyde + sarcs  (cytosol)

587. ijo1366_ECOLI_945_IMPD
   H2O + NAD + imp -> NADH + H+ + xmp  (cytosol)

588. ijo1366_ECOLI_398_SPMS
   Putrescine + ametam -> H+ + 5mta + Spermidine  (cytosol)

589. ijo1366_ECOLI_541_NADK
   ATP + NAD -> NADP + ADP + H+  (cytosol)

590. ijo1366_ECOLI_212_ECOAH8
   (S)-3-Hydroxyoctadecanoyl-CoA <-> H2O + Trans-Octadec-2-enoyl-CoA  (cytosol)

591. ijo1366_ECOLI_944_NTD11
   H2O + imp -> Phosphate + ins  (cytosol)

592. ijo1366_ECOLI_148_LPLIPAL2A161
   2-hexadec-9-enoyl-sn-glycerol 3-phosphate + H2O -> 2 H+ + Glycerol-3-phosphate + Hexadecenoate (n-C16:1)  (cytosol)

593. sn-glycerol-3-phosphate:NADP+ 1-oxidoreductase
   NADP + Glycerol-3-phosphate <-> NADPH + H+ + Glyceraldehyde3-phosphate  (cytosol)

594. ijo1366_ECOLI_835_G3PT
   H2O + Glycerol-3-phosphate -> Phosphate + glyc  (cytosol)

595. ijo1366_ECOLI_593_PGSA120
   Glycerol-3-phosphate + CDP-1,2-didodecanoylglycerol -> CMP + H+ + Phosphatidylglycerophosphate (didodecanoyl, n-C12:0)  (cytosol)

596. Acyl-phosphate:glycerol-3-phosphate acyltransferase (C16:0)
   Glycerol-3-phosphate + Hexadecanoyl-phosphate (n-C16:0) -> 1-hexadecanoyl-sn-glycerol 3-phosphate + Phosphate + H+  (cytosol)

597. ijo1366_ECOLI_841_G3PAT181
   Glycerol-3-phosphate + Cis-octadec-11-enoyl-[acyl-carrier protein] (n-C18:1) -> 1-octadec-11-enoyl-sn-glycerol 3-phosphate + ACP  (cytosol)

598. ijo1366_ECOLI_840_G3PAT180
   Glycerol-3-phosphate + Octadecanoyl-ACP (n-C18:0ACP) -> 1-octadecanoyl-sn-glycerol 3-phosphate + ACP  (cytosol)

599. ijo1366_ECOLI_863_NTP3
   H2O + GTP -> Phosphate + gdp + H+  (cytosol)

600. ijo1366_ECOLI_952_LACZ
   H2O + LACT -> D-Glucose + gal  (cytosol)

601. ijo1366_ECOLI_953_GLYOX
   H2O + lgt-S -> GSH + H+ + lac-D  (cytosol)

602. ijo1366_ECOLI_972_NADPPPS
   H2O + NADP -> NAD + Phosphate  (cytosol)

603. Acyl-(acyl carrier protein):phosphate acyltransferase (C18:1)
   Phosphate + H+ + Cis-octadec-11-enoyl-[acyl-carrier protein] (n-C18:1) -> ACP + Octadecanoyl-phosphate (n-C18:1)  (cytosol)

604. ijo1366_ECOLI_418_ADSK
   ATP + APS -> ADP + 3-phosphoadenylylsulfate + H+  (cytosol)

605. ijo1366_ECOLI_1117_PAPSR
   3-phosphoadenylylsulfate + trdrd -> Adenosine 3-5-bisphosphate + 2 H+ + Sulfite + trdox  (cytosol)

606. ijo1366_ECOLI_41_SULRi
   3 NADPH + 5 H+ + Sulfite -> 3 H2O + 3 NADP + H2S  (cytosol)

607. ijo1366_ECOLI_919_TRDR
   NADPH + H+ + trdox -> NADP + trdrd  (cytosol)

608. ijo1366_ECOLI_1094_METSOXR1
   trdrd + metsox-S-L -> H2O + L-Methionine + trdox  (cytosol)

609. ijo1366_ECOLI_350_RNDR1
   ADP + trdrd -> H2O + dadp + trdox  (cytosol)

610. ijo1366_ECOLI_465_NDPK8
   ATP + dadp <-> ADP + dATP  (cytosol)

611. ijo1366_ECOLI_666_NTPP5
   H2O + dATP -> PPi + H+ + damp  (cytosol)

612. ijo1366_ECOLI_444_ASAD
   NADP + Phosphate + aspsa <-> NADPH + H+ + 4-Phospho-L-aspartate  (cytosol)

613. ijo1366_ECOLI_436_ASPK
   ATP + L-Aspartate <-> ADP + 4-Phospho-L-aspartate  (cytosol)

614. ijo1366_ECOLI_986_PAPA140
   H2O + 1,2-ditetradecanoyl-sn-glycerol 3-phosphate -> 1,2-Diacyl-sn-glycerol (ditetradecanoyl, n-C14:0) + Phosphate  (cytosol)

615. 1,2-dihydrosantonin:NADP+ 1,2-oxidoreductase
   NADP + 1,2-Dihydrosantonin <-> NADPH + H+ + alpha-Santonin  (cytosol)

616. ijo1366_ECOLI_710_SHCHD2
   NAD + dscl -> NADH + H+ + scl  (cytosol)

617. rxn11623
   H2O + 5,6alpha-Epoxy-5alpha-cholestane <-> 5alpha-Cholestan-5alpha,6beta-diol  (cytosol)

618. ijo1366_ECOLI_700_NTD12
   H2O + dimp -> Phosphate + Deoxyinosine  (cytosol)

619. ijo1366_ECOLI_712_TDPDRE
   dtdp4d6dg -> dtdp4d6dm  (cytosol)

620. ECOLI_201_HACD7i
   NAD + 3hhdcoa -> NADH + H+ + 3ohdcoa  (cytosol)

621. ECOLI_231_KAT7
   CoA + 3ohdcoa -> Acetyl-CoA + tdcoa  (cytosol)

622. ijo1366_ECOLI_1017_FACOAE180
   H2O + stcoa -> CoA + H+ + ocdca  (cytosol)

623. Cob(I)alamin adenosyltransferase
   ATP + H+ + cbl1 <-> adocbl + Triphosphate  (cytosol)

624. Polyphosphate kinase
   ATP + PPi <-> ADP + Triphosphate  (cytosol)

625. ijo1366_ECOLI_479_DURIK1
   ATP + Deoxyuridine -> ADP + H+ + dump  (cytosol)

626. ijo1366_ECOLI_721_TMDS
   5-10-Methylenetetrahydrofolate + dump -> dtmp + dhf  (cytosol)

627. ijo1366_ECOLI_717_NTD5
   H2O + dtmp -> Phosphate + thymd  (cytosol)

628. ATP:thymidine 5'-phosphotransferase
   AMP + thymd <-> adn + dtmp  (cytosol)

629. ijo1366_ECOLI_476_DTMPK
   ATP + dtmp <-> ADP + dTDP  (cytosol)

630. ijo1366_ECOLI_475_NDPK4
   ATP + dTDP <-> ADP + TTP  (cytosol)

631. dTTP:alpha-D-galactose-1-phosphate thymidylyltransferase
   gal1p + TTP <-> PPi + dTDP-galactose  (cytosol)

632. ijo1366_ECOLI_957_MLTG1
   H2O + malttr -> D-Glucose + Maltose  (cytosol)

633. ijo1366_ECOLI_1083_AMALT3
   Maltose + Maltopentaose -> D-Glucose + Maltohexaose  (cytosol)

634. ijo1366_ECOLI_1087_MLTP2
   Phosphate + Maltohexaose <-> Glucose-1-phosphate + Maltopentaose  (cytosol)

635. ijo1366_ECOLI_1116_OXAMTC
   Phosphate + oxur -> cbp + oxam  (cytosol)

636. ijo1366_ECOLI_1165_XYLI1
   xyl-D <-> xylu-D  (cytosol)

637. ijo1366_ECOLI_1091_MNNH
   mana -> H2O + 2ddglcn  (cytosol)

638. ijo1366_ECOLI_325_ACODA
   H2O + acorn -> Acetate + orn  (cytosol)

639. ijo1366_ECOLI_404_AGMH
   H2O + N-Acetyl-D-glucosamine(anhydrous)N-Acetylmuramic acid -> N-Acetyl-D-glucosamine + anhm  (cytosol)

640. ijo1366_ECOLI_313_ACGAMK
   ATP + N-Acetyl-D-glucosamine -> ADP + H+ + acgam6p  (cytosol)

641. ijo1366_ECOLI_410_ANHMK
   H2O + ATP + anhm -> ADP + H+ + N-acetylmuramate 6-phosphate  (cytosol)

642. ijo1366_ECOLI_440_ASP1DC
   L-Aspartate + H+ -> CO2 + ala-B  (cytosol)

643. ijo1366_ECOLI_481_FRUK
   ATP + f1p -> ADP + H+ + D-fructose-1,6-bisphosphate  (cytosol)

644. Ferrichrome reductase
   fadh2 + 2 fecrm -> FAD + 2 Fe2+ + 2 H+ + 2 fecrm-un  (cytosol)

645. ijo1366_ECOLI_570_NDPK2
   ATP + udp <-> ADP + UTP  (cytosol)

646. ijo1366_ECOLI_1036_NTPP8
   H2O + UTP -> PPi + H+ + ump  (cytosol)

647. ijo1366_ECOLI_415_AP4AH
   H2O + AppppA -> 2 ADP + 2 H+  (cytosol)

648. Ring 1,2-epoxyphenylacetyl-CoA isomerase (oxepin-CoA forming)
   Ring 1,2-epoxyphenylacetyl-CoA <-> 2-oxepin-2(3H)-ylideneacetyl-CoA  (cytosol)

649. Oxepin-CoA hydrolase/ 3-oxo-5,6-dehydrosuberyl-CoA semialdehyde dehydrogenase (NADP+)
   2-oxepin-2(3H)-ylideneacetyl-CoA + 2 H2O + NADP -> 3-oxo-5,6-dehydrosuberyl-CoA + NADPH + 2 H+  (cytosol)

650. ijo1366_ECOLI_1101_PDX5PO2
   NAD + pdx5p -> NADH + Pyridoxal phosphate + H+  (cytosol)

651. ijo1366_ECOLI_1138_A5PISO
   ru5p-D <-> ara5p  (cytosol)

652. ijo1366_ECOLI_419_KDOPS
   H2O + Phosphoenolpyruvate + ara5p -> Phosphate + kdo8p  (cytosol)

653. ijo1366_ECOLI_950_KDOPP
   H2O + kdo8p -> Phosphate + KDO  (cytosol)

654. L-galactonate oxidoreductase
   NAD + galctn-L -> NADH + H+ + tagur  (cytosol)

655. Pyrimidine oxygenase
   NADH + O2 + H+ + ura -> NAD + Ureidoacrylate peracid  (cytosol)

656. ijo1366_ECOLI_1139_RPE
   ru5p-D <-> D-Xylulose5-phosphate  (cytosol)

657. ijo1366_ECOLI_1075_LYXI
   lyx-L -> xylu-L  (cytosol)

658. ijo1366_ECOLI_682_NTD8
   H2O + dgmp -> Phosphate + Deoxyguanosine  (cytosol)

659. rxn02841
   O2 + 2-Dehydro-D-glucose <-> H2O2 + 2-Dehydro-D-glucono-1,5-lactone  (cytosol)

660. ijo1366_ECOLI_1120_PTA2
   Phosphate + Propionyl-CoA -> CoA + ppap  (cytosol)

661. L-Sorbose:oxygen 5-oxidoreductase
   O2 + L-Sorbose <-> H2O2 + 5-Dehydro-D-fructose  (cytosol)

662. ijo1366_ECOLI_799_RNDR2b
   gdp + Glutaredoxin (reduced) -> H2O + dGDP + Glutaredoxin (oxidized)  (cytosol)

663. N-D-ribosylpurine ribohydrolase
   H2O + Nebularine <-> rib-D + Purine  (cytosol)

664. L-tryptophan,tetrahydrobiopterin:oxygen
   O2 + L-Tryptophan + Tetrahydrobiopterin <-> 5-Hydroxy-L-tryptophan + 4a-Hydroxytetrahydrobiopterin  (cytosol)

665. L-phenylalanine,tetrahydrobiopterin:oxygen
   O2 + L-Phenylalanine + Tetrahydrobiopterin <-> L-Tyrosine + 4a-Hydroxytetrahydrobiopterin  (cytosol)

666. L-tyrosine,NADPH:oxygen oxidoreductase (N-hydroxylating,decarboxylating)
   2 NADPH + 2 O2 + 2 H+ + L-Tyrosine -> 3 H2O + 2 NADP + CO2 + (Z)-4-Hydroxyphenylacetaldehyde-oxime  (cytosol)

667. ijo1366_ECOLI_738_FADRx2
   NADPH + FAD + H+ -> NADP + fadh2  (cytosol)

668. ijo1366_ECOLI_355_HEPT1
   lipa + adphep-LD -> ADP + H+ + Heptosyl-kdo2-lipidA  (cytosol)

669. ijo1366_ECOLI_447_ATHRDHr
   NADP + athr-L <-> NADPH + H+ + 2aobut  (cytosol)

670. R06511
   3 Malonyl-CoA + Feruloyl-CoA <-> 4 CoA + 3 CO2 + Homoeriodictyol  (cytosol)

671. ijo1366_ECOLI_121_LPLIPAL2G181
   2-Acyl-sn-glycero-3-phosphoglycerol (n-C18:1) + H2O -> H+ + Glycerophosphoglycerol + Octadecenoate (n-C18:1)  (cytosol)

672. ijo1366_ECOLI_99_2AGPEAT181
   2-Acyl-sn-glycero-3-phosphoethanolamine (n-C18:1) + ATP + Octadecenoate (n-C18:1) -> PPi + AMP + Phosphatidylethanolamine (dioctadec-11-enoyl, n-C18:1)  (cytosol)

673. 1,4-dihydroxy-2-napthoyl-CoA thioesterase
   H2O + 14dhncoa -> CoA + H+ + 1-4-Dihydroxy-2-naphthoate  (cytosol)

674. trans,trans,cis-geranylgeranyl-diphosphate:isopentenyl-diphosphategeranylgeranylcistransferase
   ipdp + trans,trans,cis-Geranylgeranyl diphosphate <-> PPi + ditrans,dicis-Pentaprenyl diphosphate  (cytosol)

675. ditrans,dicis-pentaprenyl-diphosphate:isopentenyl-diphosphatepentaprenylcistransferase
   ipdp + ditrans,dicis-Pentaprenyl diphosphate <-> PPi + ditrans,tricis-Hexaprenyl diphosphate  (cytosol)

676. ijo1366_ECOLI_25_FEENTERR3
   rbflvrd + 2 feenter -> 2 Fe2+ + 2 H+ + Riboflavin + 2 Enterochelin  (cytosol)

677. ijo1366_ECOLI_730_ENTERES
   3 H2O + Enterochelin -> 3 2,3-dihydroxybenzoylserine + 3 H+  (cytosol)

678. ijo1366_ECOLI_225_3OAR181
   3-oxo-cis-vacc-11-enoyl-[acyl-carrier protein] + NADPH + H+ -> (R)-3-hydroxy-cis-vacc-11-enoyl-[acyl-carrier protein] + NADP  (cytosol)

679. ijo1366_ECOLI_1006_PPA
   H2O + PPi -> 2 Phosphate + H+  (cytosol)

680. ijo1366_ECOLI_253_HOPNTAL
   4h2opntn -> Pyruvate + Acetaldehyde  (cytosol)

681. ATP diphosphohydrolase
   2 H2O + ATP <-> 2 Phosphate + AMP  (cytosol)

682. rxn04645
   2amsa <-> CO2 + aacald  (cytosol)

683. Cystathionine L-homocysteine-lyase (deaminating)
   H2O + Cystathionine -> NH3 + Pyruvate + Homocysteine  (cytosol)

684. rxn11517
   Cholesterol -> 2 H+ + Provitamin D3  (cytosol)

685. ijo1366_ECOLI_47_DAGK120
   1,2-Diacyl-sn-glycerol (didodecanoyl, n-C12:0) + ATP -> ADP + H+ + 1,2-didodecanoyl-sn-glycerol 3-phosphate  (cytosol)

686. NADPH:hydrogen-peroxide oxidoreductase
   NADPH + H2O2 + H+ -> 2 H2O + NADP  (cytosol)

687. ijo1366_ECOLI_176_LPLIPAL2A141
   2-tetradec-7-enoyl-sn-glycerol 3-phosphate + H2O -> 2 H+ + Glycerol-3-phosphate + Tetradecenoate (n-C14:1)  (cytosol)

688. ijo1366_ECOLI_474_DPCOAK
   ATP + dpcoa -> ADP + CoA + H+  (cytosol)

689. ijo1366_ECOLI_115_LPLIPAL2G161
   2-Acyl-sn-glycero-3-phosphoglycerol (n-C16:1) + H2O -> H+ + Glycerophosphoglycerol + Hexadecenoate (n-C16:1)  (cytosol)

690. ijo1366_ECOLI_661_DADA
   H2O + H+ + dad-2 -> NH3 + Deoxyinosine  (cytosol)

691. ijo1366_ECOLI_106_LPLIPAL2G140
   2-Acyl-sn-glycero-3-phosphoglycerol (n-C14:0) + H2O -> H+ + Glycerophosphoglycerol + ttdca  (cytosol)

692. ijo1366_ECOLI_84_2AGPEAT140
   2-Acyl-sn-glycero-3-phosphoethanolamine (n-C14:0) + ATP + ttdca -> PPi + AMP + Phosphatidylethanolamine (ditetradecanoyl, n-C14:0)  (cytosol)

693. ijo1366_ECOLI_1048_UPP3S
   Hydroxymethylbilane -> H2O + UroporphyrinogenIII  (cytosol)

694. ijo1366_ECOLI_39_UPPDC1
   4 H+ + UroporphyrinogenIII -> 4 CO2 + cpppg3  (cytosol)

695. ijo1366_ECOLI_635_CPPPGO
   O2 + 2 H+ + cpppg3 -> 2 H2O + 2 CO2 + pppg9  (cytosol)

696. ijo1366_ECOLI_2_PPPGO
   1.5 O2 + pppg9 -> 3 H2O + ppp9  (cytosol)

697. ijo1366_ECOLI_1096_MTHFD
   NADP + 5-10-Methylenetetrahydrofolate <-> NADPH + methf  (cytosol)

698. ijo1366_ECOLI_923_OMPDC
   H+ + orot5p -> CO2 + ump  (cytosol)

699. (1R,2S)-1-hydroxybutane-1,2,4-tricarboxylate:NAD+ oxidoreductase
   NAD + Homoisocitrate <-> NADH + H+ + Oxaloglutarate  (cytosol)

700. ijo1366_ECOLI_1164_X5PL3E
   xu5p-L -> L-ribulose-5-phosphate  (cytosol)

701. ijo1366_ECOLI_5_ALAALAr
   ATP + 2 D-Alanine <-> ADP + Phosphate + H+ + alaala  (cytosol)

702. L-Lactaldehyde:NADP+ 1-oxidoreductase
   NADPH + H+ + mthgxl -> NADP + lald-L  (cytosol)

703. 3-hydroxyphenylacetate,NADH:oxygen oxidoreductase (6-hydroxylating)
   NADH + O2 + H+ + 3-Hydroxyphenylacetate <-> H2O + NAD + Homogentisate  (cytosol)

704. ijo1366_ECOLI_847_GLBRAN2
   glycogen -> Branching glycogen  (cytosol)

705. ijo1366_ECOLI_262_PRASCS
   ATP + L-Aspartate + 5aizc -> ADP + Phosphate + H+ + 25aics  (cytosol)

706. ijo1366_ECOLI_862_GTPCI
   H2O + GTP -> for + H+ + ahdt  (cytosol)

707. ijo1366_ECOLI_864_NTPP2
   H2O + GTP -> PPi + H+ + GMP  (cytosol)

708. L-Threonine racemase
   L-Threonine <-> D-Threonine  (cytosol)

709. ECOLI_746_FE3HOXR1
   fadh2 + 2 fe3hox -> FAD + 2 Fe2+ + 2 H+ + 2 fe3hox-un  (cytosol)

710. ijo1366_ECOLI_586_FDMO4
   O2 + Butanesulfonate + Reduced FMN -> H2O + fmn + H+ + Sulfite + btal  (cytosol)

711. ijo1366_ECOLI_486_FMNAT
   ATP + fmn + H+ -> PPi + FAD  (cytosol)

712. ijo1366_ECOLI_762_FMNRx2
   NADPH + fmn + H+ -> NADP + Reduced FMN  (cytosol)

713. ijo1366_ECOLI_24_FEENTERR2
   2 feenter + Reduced FMN -> 2 Fe2+ + fmn + 2 H+ + 2 Enterochelin  (cytosol)

714. Aerobactin reductase
   2 Aerobactin + Reduced FMN -> 2 Fe2+ + fmn + 2 H+ + 2 Aerobactin minus Fe3  (cytosol)

715. ijo1366_ECOLI_579_ALDD4
   H2O + NAD + btal -> NADH + 2 H+ + but  (cytosol)

716. ECOLI_195_HACD5i
   NAD + 3hddcoa -> NADH + H+ + 3oddcoa  (cytosol)

717. 3-hydroxyacyl-CoA dehydrogenase (3-oxododecanoyl-CoA)
   NADH + H+ + 3oddcoa <-> NAD + 3hddcoa  (cytosol)